Cardiolipin Biosynthesis CL(12:0/a-15:0/22:0/22:0) (SMP0192199)

Organism: Homo sapiens
Category: Metabolite Pathway / Metabolic

Reactions among these elements:
1. Dihydroxyacetone phosphate + NADH => Glycerol 3-phosphate + NAD; catalysed by Glycerol-3-phosphate dehydrogenase [NAD(+)], cytoplasmic (GPD1)
2. Lauroyl-CoA + Glycerol 3-phosphate => Coenzyme A + LysoPA(12:0/0:0); catalysed by Glycerol-3-phosphate acyltransferase (GPAM), glycerol-3-phosphate acyltransferase

Proteins:
Glycerol-3-phosphate dehydrogenase [NAD(+)], cytoplasmic (GPD1, P21695); 1-Acyl-sn-glycerol-3-phosphate acyltransferase epsilon (AGPAT5, Q9NUQ2); Phosphatidate cytidylyltransferase 2 (CDS2, O95674); CDP-diacylglycerol--glycerol-3-phosphate 3-phosphatidyltransferase, mitochondrial (PGS1, Q32NB8); Phosphatidylglycerophosphatase and protein-tyrosine phosphatase 1 (PTPMT1, Q8WUK0); Cardiolipin synthase (CRLS1, Q9UJA2); Glycerol-3-phosphate acyltransferase

Genes in the diagram:
GPAM

Metabolites:
Anteisopentadecanoyl-CoA; CDP-DG(22:0/22:0); Coenzyme A; Cytidine monophosphate; Cytidine triphosphate; Dihydroxyacetone phosphate; Glycerol 3-phosphate; Hydrogen Ion; Lauroyl-CoA; LysoPA(12:0/0:0); NAD; NADH; PG(16:0/16:0); Phosphate; Pyrophosphate; Water

Summary:
Cardiolipin (CL) is an important component of the inner mitochondrial membrane where it constitutes about 20% of the total lipid composition. It is essential for the optimal function of numerous enzymes that are involved in mitochondrial energy metabolism (Wikipedia). Cardiolipin biosynthesis occurs mainly in the mitochondria, but there also exists an alternative synthesis route for CDP-diacylglycerol that takes place in the endoplasmic reticulum. This second route may supplement this pathway. All membrane-localized enzymes are coloured dark green in the image. First, dihydroxyacetone phosphate (or glycerone phosphate) from glycolysis is used by the cytosolic enzyme glycerol-3-phosphate dehydrogenase [NAD(+)] to synthesize sn-glycerol 3-phosphate. Second, the mitochondrial outer membrane enzyme glycerol-3-phosphate acyltransferase esterifies an acyl-group to the sn-1 position of sn-glycerol 3-phosphate to form 1-acyl-sn-glycerol 3-phosphate (lysophosphatidic acid or LPA). Third, the enzyme 1-acyl-sn-glycerol-3-phosphate acyltransferase converts LPA into phosphatidic acid (PA or 1,2-diacyl-sn-glycerol 3-phosphate) by esterifying an acyl-group to the sn-2 position of the glycerol backbone. PA is then transferred to the inner mitochondrial membrane to continue cardiolipin synthesis. Fourth, magnesium-dependent phosphatidate cytidylyltransferase catalyzes the conversion of PA into CDP-diacylglycerol. Fifth, CDP-diacylglycerol--glycerol-3-phosphate 3-phosphatidyltransferase synthesizes phosphatidylglycerophosphate (PGP). Sixth, phosphatidylglycerophosphatase and protein-tyrosine phosphatase dephosphorylates PGP to form phosphatidylglycerol (PG). Last, cardiolipin synthase catalyzes the synthesis of cardiolipin by transferring a phosphatidyl group from a second CDP-diacylglycerol to PG. It requires a divalent metal cation cofactor.

References:
PMID 16678169, PMID 21173190, PMID 22409430, PMID 16460752, PMID 24549054, PMID 7772607, PMID 14702039, PMID 17974005